SRR9220570.asm1 (Gibbons-Lab/2021_microbiome_course_data): Alternate Carbon and Nitrogen source, Amines and Polyamines Metabolism
Organism: an organism or community that the file does not name
12 reactions and 2 genes.
The model file names no subsystems; reactions are grouped by the subsystem or pathway that their identifiers have in BiGG, VMH, KEGG or MetaCyc, so a group may be only a fragment of its pathway.

1. Betaine-aldehyde dehydrogenase, EC 1.2.1.8
   Betaine aldehyde + H2O + Nicotinamide adenine dinucleotide phosphate → Glycine betaine + 2 H+ + Nicotinamide adenine dinucleotide phosphate - reduced  (cytosol)

2. Glycine betaine demethylase
   Glycine betaine + H2O + O2 → N,N-Dimethylglycine + Formaldehyde + Hydrogen peroxide  (cytosol)
   Genes: k141_5_53

3. Dimethylglycine dehydrogenase
   N,N-Dimethylglycine + H2O + Nicotinamide adenine dinucleotide ⇌ Formaldehyde + H+ + Nicotinamide adenine dinucleotide - reduced + Sarcosine  (cytosol)

4. Sarcosine oxidase  tetrahydrofolate dependent
   O2 + Sarcosine + 5,6,7,8-Tetrahydrofolate → Glycine + Hydrogen peroxide + 5,10-Methylenetetrahydrofolate  (cytosol)

5. Creatinase
   Creatine cytosol + H2O → Sarcosine + Urea  (cytosol)

6. Carnitine 3 dehydrogenase
   L-Carnitine + Nicotinamide adenine dinucleotide → 3 dehydrocarnitine + H+ + Nicotinamide adenine dinucleotide - reduced  (cytosol)

7. 3 oxoacid CoA transferase  Succinyl CoA dehydrocarnitine
   3 dehydrocarnitine + Succinyl-CoA → 3 dehydrocarnitine coenzyme A + Succinate  (cytosol)

8. Glycine betaine CoA C acetyltransferase
   Coenzyme A + 3 dehydrocarnitine coenzyme A ⇌ Acetyl-CoA + Glycine betaine coenzyme A  (cytosol)

9. Glycine betaine CoA thioesterase
   Glycine betaine coenzyme A + H2O → Coenzyme A + Glycine betaine + H+  (cytosol)

10. Creatinine iminohydrolase
   Creatinine + H2O + H+ → N Methylhydantoin + Ammonium  (cytosol)
   Genes: k141_29_119

11. N methylhydantoinase  ATP hydrolysing
   ATP + 2 H2O + N Methylhydantoin → N Carbamoylsarcosine + ADP + 2 H+ + Phosphate  (cytosol)

12. N carbamoylsarcosine amidohydrolase
   N Carbamoylsarcosine + H2O + 2 H+ → CO2 + Ammonium + Sarcosine  (cytosol)